One subsystem of SRR9220393.asm1 (Gibbons-Lab/2021_microbiome_course_data), a genome-scale metabolic model of an organism or community that the file does not name: 151 reactions and 119 genes.
The model file names no subsystems; reactions are grouped by the subsystem or pathway that their identifiers have in BiGG, VMH, KEGG or MetaCyc, so a group may be only a fragment of its pathway.

- 2',3'-Cyclic UMP + H2O → 3 UMP + H+ in the periplasm. 2',3'-cyclic-nucleotide phosphodiesterase (UMP) (periplasm) (EC 3.1.4.16), encoded by k141_18_17.
- 3 UMP + H2O → Phosphate + Uridine in the periplasm. 3'-nucleotidase (UMP) (periplasm) (EC 3.1.3.6), encoded by k141_18_17 or k141_197_35.
- 2',3'-Cyclic CMP + H2O → 3 CMP + H+ in the periplasm. 2',3'-cyclic-nucleotide phosphodiesterase (CMP) (periplasm) (EC 3.1.4.16), encoded by k141_18_17.
- 3 CMP + H2O → Cytidine + Phosphate in the periplasm. 3'-nucleotidase (CMP) (periplasm) (EC 3.1.3.6), encoded by k141_18_17 or k141_197_35 or k141_61_90.
- 2',3'-Cyclic AMP + H2O → 3 AMP + H+ in the periplasm. 2',3'-cyclic-nucleotide phosphodiesterase (AMP) (periplasm) (EC 3.1.4.16), encoded by k141_18_17.
- 3 AMP + H2O → Adenosine + Phosphate in the periplasm. 3'-nucleotidase (AMP) (periplasm) (EC 3.1.3.6), encoded by k141_18_17 or k141_197_35 or k141_61_90.
- 2',3'-Cyclic GMP + H2O → Guanosine 3 phosphate + H+ in the periplasm. 2',3'-cyclic-nucleotide phosphodiesterase (GMP) (periplasm) (EC 3.1.4.16), encoded by k141_18_17.
- Guanosine 3 phosphate + H2O → Guanosine + Phosphate in the periplasm. 3'-nucleotidase (GMP) (periplasm) (EC 3.1.3.6), encoded by k141_18_17 or k141_197_35.
- AMP + ATP ⇌ 2 ADP in the cytosol. Adenylate kinase (EC 2.7.4.3), encoded by k141_244_6.
- AMP + GTP ⇌ ADP + GDP in the cytosol. Adentylate kinase (GTP) (EC 2.7.4.10, 2.7.4.4), encoded by k141_244_6.
- ATP → CAMP + Diphosphate in the cytosol. Adenylate cyclase (EC 4.6.1.1), encoded by k141_214_24 or k141_81_39.
- CAMP + H2O → AMP + H+ in the cytosol. 3',5'-cyclic-nucleotide phosphodiesterase (EC 3.1.4.17, 3.1.4.53), encoded by k141_249_32 or k141_257_9 or k141_50_44.
- ADPribose + H2O → AMP + 2 H+ + Alpha-D-Ribose 5-phosphate in the cytosol. ADPribose diphosphatase (EC 3.6.1.13), encoded by k141_102_68 or k141_130_54 or k141_259_13 or k141_50_42.
- AMP + H2O → Adenine + Alpha-D-Ribose 5-phosphate in the cytosol. AMP nucleosidase (EC 3.2.2.4), encoded by k141_10_10.
- Adenine + H2O + H+ → Hypoxanthine + Ammonium in the cytosol. Adenine deaminase (EC 3.5.4.2), encoded by k141_214_20.
- H2O + Hypoxanthine + Nicotinamide adenine dinucleotide → H+ + Nicotinamide adenine dinucleotide - reduced + Xanthine in the cytosol. Hypoxanthine dehydrogenase (EC 1.17.1.4), encoded by k141_221_5 or k141_221_6 or k141_221_7 or (k141_221_5 and k141_221_6) or (k141_221_5 and k141_221_7) or (k141_221_5 and k141_221_6 and k141_221_7).
- Phosphate + Xanthosine ⇌ Alpha-D-Ribose 1-phosphate + Xanthine in the cytosol. Purine-nucleoside phosphorylase (Xanthosine) (EC 2.4.2.-, 2.4.2.1), encoded by k141_138_28 or k141_239_4.
- Adenosine + Phosphate ⇌ Adenine + Alpha-D-Ribose 1-phosphate in the cytosol. Purine-nucleoside phosphorylase (Adenosine) (EC 2.4.2.1), encoded by k141_138_28 or k141_239_4.
- Adenine + 5-Phospho-alpha-D-ribose 1-diphosphate → AMP + Diphosphate in the cytosol. Adenine phosphoribosyltransferase (EC 2.4.2.7, 2.4.2.8), encoded by k141_208_12 or k141_244_11.
- Deoxyadenosine + Phosphate ⇌ 2-Deoxy-D-ribose 1-phosphate + Adenine in the cytosol. Purine-nucleoside phosphorylase (Deoxyadenosine) (EC 2.4.2.1), encoded by k141_138_28 or k141_239_4.
- Deoxyuridine + Phosphate ⇌ 2-Deoxy-D-ribose 1-phosphate + Uracil in the cytosol. Deoxyuridine phosphorylase (EC 2.4.2.1, 2.4.2.2, 2.4.2.3, 2.4.2.4), encoded by k141_138_28 or k141_138_30 or k141_239_4 or k141_81_72.
- Deoxyguanosine + Phosphate ⇌ 2-Deoxy-D-ribose 1-phosphate + Guanine in the cytosol. Purine-nucleoside phosphorylase (Deoxyguanosine) (EC 2.4.2.1, 2.4.2.4), encoded by k141_138_28 or k141_239_4.
- Deoxyinosine + Phosphate ⇌ 2-Deoxy-D-ribose 1-phosphate + Hypoxanthine in the cytosol. Purine-nucleoside phosphorylase (Deoxyinosine) (EC 2.4.2.1, 2.4.2.4), encoded by k141_138_28 or k141_239_4.
- Phosphate + Thymidine ⇌ 2-Deoxy-D-ribose 1-phosphate + Thymine in the cytosol. Thymidine phosphorylase (EC 2.4.2.2, 2.4.2.4), encoded by k141_138_30 or k141_239_4.
- Hypoxanthine + 5-Phospho-alpha-D-ribose 1-diphosphate → IMP + Diphosphate in the cytosol. Hypoxanthine phosphoribosyltransferase (Hypoxanthine) (EC 2.4.2.8), encoded by k141_187_23 or k141_208_12.
- H2O + IMP → Inosine + Phosphate in the cytosol. 5'-nucleotidase (IMP) (EC 3.1.3.5, 3.1.3.99), encoded by k141_130_56 or k141_209_3 or k141_4_46 or k141_61_90.
- H2O + Inosine → Hypoxanthine + D-Ribose in the cytosol. Inosine hydrolase (EC 3.2.2.1, 3.2.2.2, 3.2.2.8), encoded by k141_193_30 or k141_235_15 or k141_259_81.
- Inosine + Phosphate ⇌ Hypoxanthine + Alpha-D-Ribose 1-phosphate in the cytosol. Purine-nucleoside phosphorylase (Inosine) (EC 2.4.2.1, 2.4.2.15), encoded by k141_138_28 or k141_239_4.
- Guanosine + Phosphate ⇌ Guanine + Alpha-D-Ribose 1-phosphate in the cytosol. Purine-nucleoside phosphorylase (Guanosine) (EC 2.4.2.1, 2.4.2.15), encoded by k141_138_28 or k141_239_4.
- Guanine + H2O + H+ → Ammonium + Xanthine in the cytosol. Guanine deaminase (EC 3.5.4.3), encoded by k141_227_40.
- H2O + Nicotinamide adenine dinucleotide + Xanthine → H+ + Nicotinamide adenine dinucleotide - reduced + Urate in the cytosol. Xanthine dehydrogenase (EC 1.17.1.4), encoded by k141_221_6 or k141_221_7 or (k141_221_5 and k141_221_6) or (k141_221_5 and k141_221_7) or (k141_221_5 and k141_221_6 and k141_221_7).
- 5-Phospho-alpha-D-ribose 1-diphosphate + Xanthine → Diphosphate + Xanthosine 5'-phosphate in the cytosol. Xanthine phosphoribosyltransferase (EC 2.4.2.22, 2.4.2.8), encoded by k141_187_23 or k141_208_12.
- H2O + Xanthosine 5'-phosphate → Phosphate + Xanthosine in the cytosol. 5'-nucleotidase (XMP) (EC 3.1.3.5), encoded by k141_18_17 or k141_209_3 or k141_4_46 or k141_61_90.
- H2O + Xanthosine → D-Ribose + Xanthine in the cytosol. Xanthosine hydrolase (EC 3.2.2.1), encoded by k141_235_15 or k141_259_81.
- Guanine + 5-Phospho-alpha-D-ribose 1-diphosphate → GMP + Diphosphate in the cytosol. Guanine phosphoribosyltransferase (EC 2.4.2.22, 2.4.2.7, 2.4.2.8), encoded by k141_187_23 or k141_208_12 or k141_244_11.
- ATP + GMP ⇌ ADP + GDP in the cytosol. Guanylate kinase (GMP:ATP) (EC 2.7.4.8), encoded by k141_256_17.
- GMP + H2O → Guanosine + Phosphate in the cytosol. 5'-nucleotidase (GMP) (EC 3.1.3.5), encoded by k141_130_56 or k141_18_17 or k141_209_3 or k141_235_29 or k141_32_3 or k141_4_46 or k141_61_90.
- ATP + Guanosine → ADP + GMP + H+ in the cytosol. Guanosine kinase (EC 2.7.1.73), encoded by k141_244_3.
- Phosphate + Uridine ⇌ Alpha-D-Ribose 1-phosphate + Uracil in the cytosol. Pyrimidine-nucleoside phosphorylase (uracil) (EC 2.4.2.2, 2.4.2.3), encoded by k141_138_30 or k141_81_72.
- 5,6-dihydrouracil + Nicotinamide adenine dinucleotide ⇌ H+ + Nicotinamide adenine dinucleotide - reduced + Uracil in the cytosol. Dihydrouracil dehydrogenase (NAD) (EC 1.3.1.1), encoded by k141_193_13 or k141_193_14 or (k141_193_13 and k141_193_14).
- H+ + Nicotinamide adenine dinucleotide - reduced + O2 + Uracil → Nicotinamide adenine dinucleotide + Ureidoacrylate peracid in the cytosol. Pyrimidine oxygenase, encoded by k141_199_128 or (k141_199_123 and k141_199_128).
- H2O + Ureidoacrylate peracid → Carbamate + H+ + Peroxyaminoacrylate in the cytosol. Peroxyureidoacrylate hydrolase (EC 3.5.1.110), encoded by k141_199_124.
- Carbamate + 2 H+ → CO2 + Ammonium in the cytosol. Carbamate deaminase (EC 3.5.1.110, 4.2.1.104), spontaneous (no gene).
- Nicotinamide adenine dinucleotide - reduced + Peroxyaminoacrylate → 3-Aminoacrylate + H2O + Nicotinamide adenine dinucleotide in the cytosol. Peroxyaminoacrylate reductase, encoded by k141_199_125.
- 3-Aminoacrylate + H2O + H+ → Malonate semialdehyde + Ammonium in the cytosol. 3-aminoacrylate hydrolase (EC 3.5.1.-), encoded by k141_199_126.
- 5-Phospho-alpha-D-ribose 1-diphosphate + Uracil → Diphosphate + UMP in the cytosol. Uracil phosphoribosyltransferase (EC 2.4.2.9), encoded by k141_124_41.
- H2O + UMP → Phosphate + Uridine in the cytosol. 5'-nucleotidase (UMP) (EC 3.1.3.5), encoded by k141_138_39 or k141_18_17 or k141_209_3 or k141_235_29 or k141_4_46 or k141_61_90.
- ATP + Uridine → ADP + H+ + UMP in the cytosol. Uridine kinase  ATPUridine (EC 2.7.1.213, 2.7.1.48), encoded by k141_174_25.
- ATP + UMP ⇌ ADP + UDP in the cytosol. UMP kinase (EC 2.7.4.14, 2.7.4.22, 2.7.4.4), encoded by k141_14_2 or k141_208_3 or k141_25_36 or (k141_14_2 and k141_25_36).
- GTP + Uridine → GDP + H+ + UMP in the cytosol. Uridine kinase (GTP:Uridine) (EC 2.7.1.48), encoded by k141_174_25.
- ATP + Inosine → ADP + H+ + IMP in the cytosol. Insosine kinase (EC 2.7.1.73), encoded by k141_244_3.
- 2 ATP + H+ → P1,P4-Bis(5'-adenosyl) tetraphosphate + Diphosphate in the cytosol. Ap4A synthetase (EC 2.7.7), encoded by k141_115_35 or k141_38_71.
- P1,P4-Bis(5'-adenosyl) tetraphosphate + H2O → 2 ADP + 2 H+ in the cytosol. Ap4A hydrolase (EC 3.6.1.41), encoded by k141_259_60.
- ATP + H2O + H+ → ITP + Ammonium in the cytosol. ATP amine hydrolysis (spontaneous) (EC 3.5.4.17, 3.5.4.18), spontaneous (no gene).
- AMP + ITP ⇌ ADP + IDP in the cytosol. Adentylate kinase (ITP), encoded by k141_244_6.
- H2O + ITP → H+ + IDP + Phosphate in the cytosol. Nucleoside-triphosphatase (ITP) (EC 3.6.1.5), encoded by k141_138_17 or k141_38_40.
- H2O + ITP → H+ + IMP + Diphosphate in the cytosol. Nucleoside triphosphate pyrophosphorylase (itp) (EC 3.6.1.-, 3.6.1.8, 3.6.1.9), encoded by k141_218_95 or k141_9_27.
- Cytosine + H2O + H+ → Ammonium + Uracil in the cytosol. Cytosine deaminase (EC 3.5.4.1), encoded by k141_227_40.
- ATP + CMP ⇌ ADP + CDP in the cytosol. Cytidylate kinase (CMP) (EC 2.7.4.14, 2.7.4.25), encoded by k141_14_2 or k141_208_3.
- CDP + H2O → CMP + H+ + Phosphate in the cytosol. CDP phosphohydrolase (EC 3.6.1.5, 3.6.1.6), encoded by k141_256_49.
- ATP + CDP ⇌ ADP + CTP in the cytosol. Nucleoside-diphosphate kinase (ATP:CDP) (EC 2.7.4.6), encoded by k141_124_65 or k141_210_20 or k141_244_6.
- CTP + H2O → CDP + H+ + Phosphate in the cytosol. Nucleoside-triphosphatase (CTP) (EC 3.6.1.15, 3.6.1.5), encoded by k141_256_23 or k141_38_40.
- CDP + H+ + Phosphoenolpyruvate → CTP + Pyruvate in the cytosol. Pyruvate kinase(4) (EC 2.7.1.40), encoded by k141_102_162 or k141_210_20.
- CTP + H2O → CMP + H+ + Diphosphate in the cytosol. Nucleoside triphosphate pyrophosphorylase (ctp) (EC 3.6.1.65, 3.6.1.8, 3.6.1.9), encoded by k141_102_68 or k141_218_95.
- CTP + Reduced thioredoxin → DCTP + H2O + Oxidized thioredoxin in the cytosol. Ribonucleoside triphosphate reductase  CTP (EC 1.17.4.2), encoded by k141_179_13 or k141_81_16.
- DCTP + H2O + H+ → DUTP + Ammonium in the cytosol. DCTP deaminase (EC 3.5.4.13), encoded by k141_174_26.
- DUTP + H2O → DUMP + H+ + Diphosphate in the cytosol. DUTP diphosphatase (EC 3.6.1.-, 3.6.1.23, 3.6.1.9), encoded by k141_101_66 or k141_218_95 or k141_256_26.
- DUMP + H2O → Deoxyuridine + Phosphate in the cytosol. 5'-nucleotidase (dUMP) (EC 3.1.3.5, 3.1.3.89), encoded by k141_101_104 or k141_138_39 or k141_18_17 or k141_32_3 or k141_61_90.
- ATP + Deoxyuridine → ADP + DUMP + H+ in the cytosol. Deoxyuridine kinase (ATP:Deoxyuridine) (EC 2.7.1.145, 2.7.1.21), encoded by k141_39_1.
- DUMP + 5,10-Methylenetetrahydrofolate → 7,8-Dihydrofolate + DTMP in the cytosol. Thymidylate synthase (EC 2.1.1.45), encoded by k141_218_47.
- ATP + DTMP ⇌ ADP + DTDP in the cytosol. DTMP kinase (EC 2.7.4.12, 2.7.4.13, 2.7.4.9), encoded by k141_199_47.
- ATP + DTDP ⇌ ADP + DTTP in the cytosol. Nucleoside-diphosphate kinase (ATP:dTDP) (EC 2.7.4.6), encoded by k141_124_65 or k141_244_6.
- DTTP + H2O → DTMP + H+ + Diphosphate in the cytosol. Nucleoside triphosphate pyrophosphorylase (dttp) (EC 3.6.1.19, 3.6.1.9), encoded by k141_101_66 or k141_137_27 or k141_218_95.
- DTMP + H2O → Phosphate + Thymidine in the cytosol. 5'-nucleotidase (dTMP) (EC 3.1.3.35, 3.1.3.5, 3.1.3.89), encoded by k141_101_104 or k141_138_39 or k141_18_17 or k141_32_3 or k141_4_46 or k141_61_90.
- ATP + Thymidine → ADP + DTMP + H+ in the cytosol. Thymidine kinase (ATP:thymidine) (EC 2.7.1.145, 2.7.1.21), encoded by k141_39_1.
- DTDP + H+ + Phosphoenolpyruvate → DTTP + Pyruvate in the cytosol. RE2954, encoded by k141_102_162.
- ATP + DUMP ⇌ ADP + DUDP in the cytosol. Uridylate kinase (dUMP) (EC 2.7.4.13, 2.7.4.4, 2.7.4.9), encoded by k141_14_2 or k141_199_47 or k141_25_36.
- ATP + DUDP ⇌ ADP + DUTP in the cytosol. Nucleoside-diphosphate kinase (ATP:dUDP) (EC 2.7.4.6), encoded by k141_124_65 or k141_244_6.
- ATP + DCDP ⇌ ADP + DCTP in the cytosol. Nucleoside-diphosphate kinase (ATP:dCDP) (EC 2.7.4.6), encoded by k141_124_65 or k141_244_6.
- DCTP + H2O → DCMP + H+ + Diphosphate in the cytosol. Nucleoside triphosphate pyrophosphorylase (dctp) (EC 3.6.1.12, 3.6.1.65, 3.6.1.9), encoded by k141_101_66 or k141_102_68 or k141_218_95.
- ATP + DCMP ⇌ ADP + DCDP in the cytosol. Cytidylate kinase (dCMP) (EC 2.7.4.13, 2.7.4.14, 2.7.4.25), encoded by k141_14_2.
- DCMP + H2O → Deoxycytidine + Phosphate in the cytosol. 5'-nucleotidase (dCMP) (EC 3.1.3.5, 3.1.3.89), encoded by k141_101_104 or k141_18_17 or k141_32_3 or k141_4_46 or k141_61_90.
- Deoxycytidine + H2O + H+ → Deoxyuridine + Ammonium in the cytosol. Deoxycytidine deaminase (EC 3.5.4.5), encoded by k141_193_10.
- CTP + Flavodoxin (reduced) - obsolete → DCTP + Flavodoxin (oxidized) - obsolete + H2O in the cytosol. Ribonucleoside-triphosphate reductase (CTP) (flavodoxin), encoded by (k141_115_30 and k141_179_13) or (k141_179_13 and k141_235_38) or (k141_115_30 and k141_179_13 and k141_179_14 and k141_4_26) or (k141_179_13 and k141_179_14 and k141_235_38 and k141_4_26).
- CDP + Reduced thioredoxin → DCDP + H2O + Oxidized thioredoxin in the cytosol. Ribonucleoside-diphosphate reductase (CDP) (EC 1.17.4.1), encoded by k141_227_63 or k141_81_16 or (k141_101_47 and k141_101_48) or (k141_101_47 and k141_227_63) or (k141_101_47 and k141_243_16) or (k141_101_47 and k141_81_16) or (k141_61_20 and k141_61_21) or (k141_101_47 and k141_101_48 and k141_227_63) or (k141_101_47 and k141_101_48 and k141_81_16) or (k141_61_19 and k141_61_20 and k141_61_21).
- CDP + Glutaredoxin (reduced) → DCDP + Glutaredoxin (oxidized) + H2O in the cytosol. Ribonucleoside-diphosphate reductase (CDP) (glutaredoxin), encoded by k141_210_41 or (k141_180_28 and k141_61_20 and k141_61_21) or (k141_199_82 and k141_61_20 and k141_61_21) or (k141_210_41 and k141_61_20 and k141_61_21) or (k141_256_53 and k141_61_20 and k141_61_21).
- 2 GTP → Cyclic diguanosine monophosphate + 2 Diphosphate in the cytosol. Diguanylate cyclase, encoded by k141_102_101 or k141_102_93 or k141_102_94 or k141_125_5 or k141_174_23 or k141_191_2 or k141_197_37 or k141_249_32 or k141_249_84 or k141_77_13 or k141_77_33 or k141_77_5 or k141_77_6.
- GTP + 2 H2O → GMP + 2 H+ + 2 Phosphate in the cytosol. GTP diphosphohydrolase (EC 3.6.1.5), encoded by k141_256_15.
- GTP + H2O + H+ → Ammonium + XTP in the cytosol. GTP amine hydrolysis (spontaneous), spontaneous (no gene).
- H2O + XTP → H+ + Diphosphate + Xanthosine 5'-phosphate in the cytosol. Nucleoside triphosphate pyrophosphorylase (xtp) (EC 3.6.1.-, 3.6.1.66), encoded by k141_218_95 or k141_9_27.
- GTP → 3',5'-Cyclic GMP + Diphosphate in the cytosol. Guanylate cyclase (EC 4.6.1.1, 4.6.1.2), encoded by k141_191_2 or k141_249_32 or k141_249_84 or k141_69_68.
- 3',5'-Cyclic GMP + H2O → GMP + H+ in the cytosol. 3',5'-cyclic-nucleotide phosphodiesterase (EC 3.1.4.17, 3.1.4.35), encoded by k141_136_1 or k141_174_23 or k141_249_32 or k141_257_9.
- 5-Phosphoguanylyl(3->5)guanosine + H2O → 2 GMP + H+ in the cytosol. Linear diguanylate phosphodiesterase, encoded by k141_249_32.
- GDP + H2O → GMP + H+ + Phosphate in the cytosol. Nucleoside diphosphatase  GDP (EC 3.6.1.42, 3.6.1.5, 3.6.1.6), encoded by k141_199_10 or k141_256_49.
- H2O + UDP → H+ + Phosphate + UMP in the cytosol. Nucleoside diphosphatase  UDP (EC 3.1.3.2, 3.6.1.5, 3.6.1.6, 3.6.1.9), encoded by k141_256_49.
- ATP + GDP ⇌ ADP + GTP in the cytosol. Nucleoside-diphosphate kinase (ATP:GDP) (EC 2.7.4.6), encoded by k141_124_65 or k141_210_20 or k141_244_6.
- ATP + UDP ⇌ ADP + UTP in the cytosol. Nucleoside-diphosphate kinase (ATP:UDP) (EC 2.7.4.6), encoded by k141_124_65 or k141_244_6.
- H2O + UTP → H+ + Diphosphate + UMP in the cytosol. Nucleoside triphosphate pyrophosphorylase (utp) (EC 3.6.1.8, 3.6.1.9), encoded by k141_137_27 or k141_218_95.
- Reduced thioredoxin + UTP → DUTP + H2O + Oxidized thioredoxin in the cytosol. Ribonucleoside triphosphate reductase  UTP (EC 1.17.4.2), encoded by k141_179_13 or k141_81_16.
- Flavodoxin (reduced) - obsolete + UTP → DUTP + Flavodoxin (oxidized) - obsolete + H2O in the cytosol. Ribonucleoside-triphosphate reductase (UTP) (flavodoxin), encoded by (k141_115_30 and k141_179_13) or (k141_179_13 and k141_235_38) or (k141_115_30 and k141_179_13 and k141_179_14 and k141_4_26) or (k141_179_13 and k141_179_14 and k141_235_38 and k141_4_26).
- ATP + H+ + Nicotinate D-ribonucleotide ⇌ Deamino-NAD+ + Diphosphate in the cytosol. Nicotinate-nucleotide adenylyltransferase (EC 2.7.7.1, 2.7.7.18), encoded by k141_235_10.
- H2O + Xanthosine 5'-phosphate → Phosphate + Xanthosine in the periplasm. 5'-nucleotidase (XMP) (EC 3.1.3.5), encoded by k141_209_3 or k141_74_17.
- H2O + IMP → Inosine + Phosphate in the periplasm. 5'-nucleotidase (IMP) (EC 3.1.3.5, 3.1.3.99), encoded by k141_209_3 or k141_74_17.
- DIMP C10H12N4O7P + H2O → Deoxyinosine + Phosphate in the periplasm. 5'-nucleotidase (dIMP) (periplasm), encoded by k141_209_3 or k141_74_17.
- DUMP + H2O → Deoxyuridine + Phosphate in the periplasm. 5'-nucleotidase (dUMP) (EC 3.1.3.5, 3.1.3.89), encoded by k141_209_3 or k141_74_17.
- H2O + UMP → Phosphate + Uridine in the periplasm. 5'-nucleotidase (UMP) (EC 3.1.3.5), encoded by k141_197_35 or k141_209_3 or k141_74_17.
- DCMP + H2O → Deoxycytidine + Phosphate in the periplasm. 5'-nucleotidase (dCMP) (EC 3.1.3.5, 3.1.3.89), encoded by k141_209_3 or k141_74_17.
- CMP + H2O → Cytidine + Phosphate in the cytosol. 5'-nucleotidase (CMP) (EC 3.1.3.5, 3.1.3.91), encoded by k141_18_17 or k141_209_3 or k141_235_29 or k141_4_46 or k141_61_90.
- Cytidine + H2O + H+ → Ammonium + Uridine in the cytosol. Cytidine deaminase (EC 3.5.4.5), encoded by k141_193_10.
- ATP + Cytidine → ADP + CMP + H+ in the cytosol. ATP:cytidine 5'-phosphotransferase (EC 2.7.1.213, 2.7.1.48), encoded by k141_174_25.
- Cytidine + GTP → CMP + GDP + H+ in the cytosol. Cytidine kinase (GTP) (EC 2.7.1.213, 2.7.1.48), encoded by k141_174_25.
- CMP + H2O → Cytidine + Phosphate in the periplasm. 5'-nucleotidase (CMP) (EC 3.1.3.5, 3.1.3.91), encoded by k141_197_35 or k141_209_3 or k141_74_17.
- DTMP + H2O → Phosphate + Thymidine in the periplasm. 5'-nucleotidase (dTMP) (EC 3.1.3.35, 3.1.3.5, 3.1.3.89), encoded by k141_209_3 or k141_74_17.
- DAMP + H2O → Deoxyadenosine + Phosphate in the periplasm. 5'-nucleotidase (dAMP) (EC 3.1.3.5, 3.1.3.89), encoded by k141_209_3 or k141_74_17.
- AMP + H2O → Adenosine + Phosphate in the cytosol. 5'-nucleotidase (AMP) (EC 3.1.3.5), encoded by k141_130_56 or k141_18_17 or k141_209_3 or k141_235_29 or k141_32_3 or k141_4_46 or k141_61_90.
- Adenosine + H2O + H+ → Inosine + Ammonium in the cytosol. Adenosine deaminase (EC 3.5.4.4), encoded by k141_210_74 or k141_227_40.
- Adenosine + ATP → ADP + AMP + H+ in the cytosol. Adenosine kinase (EC 2.7.1.20, 2.7.1.74), encoded by k141_102_80 or k141_244_6.
- AMP + H2O → Adenosine + Phosphate in the periplasm. 5'-nucleotidase (AMP) (EC 3.1.3.5), encoded by k141_197_35 or k141_209_3 or k141_74_17.
- DGMP + H2O → Deoxyguanosine + Phosphate in the periplasm. 5'-nucleotidase (dGMP) (EC 3.1.3.5, 3.1.3.89), encoded by k141_209_3 or k141_74_17.
- GMP + H2O → Guanosine + Phosphate in the periplasm. 5'-nucleotidase (GMP) (EC 3.1.3.5), encoded by k141_197_35 or k141_209_3 or k141_74_17.
- GTP + H2O → GDP + H+ + Phosphate in the cytosol. Nucleoside-triphosphatase (GTP) (EC 3.6.1.15, 3.6.1.5, 3.6.5.1, 3.6.5.2, 3.6.5.3, 3.6.5.4, 3.6.5.5, 3.6.5.6), encoded by k141_115_6 or k141_130_2 or k141_195_16 or k141_231_10 or k141_247_6 or k141_38_31 or k141_38_40 or k141_61_67 or (k141_130_1 and k141_130_2 and k141_9_27).
- GTP + H2O → GDP + H+ + Phosphate in the periplasm. Nucleoside-triphosphatase (GTP) (periplasm) (EC 3.6.1.15, 3.6.1.5, 3.6.5.1, 3.6.5.2, 3.6.5.3, 3.6.5.4, 3.6.5.5, 3.6.5.6), encoded by k141_199_146.
- GTP + H2O → GMP + H+ + Diphosphate in the cytosol. Nucleoside triphosphate pyrophosphorylase (gtp) (EC 3.6.1.-, 3.6.1.8, 3.6.1.9), encoded by k141_218_95 or k141_259_13 or (k141_61_20 and k141_61_21).
- ATP + H2O → AMP + H+ + Diphosphate in the cytosol. Nucleoside triphosphate pyrophosphorylase (atp) (EC 3.6.1.8, 3.6.1.9), encoded by k141_218_95 or k141_42_4.
- GTP + H2O → Guanosine + Inorganic triphosphate in the cytosol. Nucleoside triphosphate tripolyhydrolase, encoded by k141_25_27.
- H+ + Phosphoenolpyruvate + UDP → Pyruvate + UTP in the cytosol. Pyruvate kinase(2) (EC 2.7.1.40), encoded by k141_102_162 or k141_210_20.
- GDP + H+ + Phosphoenolpyruvate → GTP + Pyruvate in the cytosol. Pyruvate kinase(3) (EC 2.7.1.40), encoded by k141_102_162 or k141_210_20.
- ADP + Reduced thioredoxin → DADP + H2O + Oxidized thioredoxin in the cytosol. Ribonucleoside-diphosphate reductase (ADP) (EC 1.17.4.1), encoded by k141_227_63 or k141_81_16 or (k141_101_47 and k141_101_48) or (k141_101_47 and k141_227_63) or (k141_101_47 and k141_243_16) or (k141_101_47 and k141_81_16) or (k141_61_20 and k141_61_21) or (k141_101_47 and k141_101_48 and k141_227_63) or (k141_101_47 and k141_101_48 and k141_81_16) or (k141_61_19 and k141_61_20 and k141_61_21).
- ATP + DAMP ⇌ ADP + DADP in the cytosol. Deoxyadenylate kinase (EC 2.7.4.11, 2.7.4.13, 2.7.4.3), encoded by k141_244_6.
- ATP + DADP ⇌ ADP + DATP in the cytosol. Nucleoside-diphosphate kinase (ATP:dADP) (EC 2.7.4.6), encoded by k141_124_65 or k141_244_6.
- DATP + H2O + H+ → DITP(4-) + Ammonium in the cytosol. DATP amine hydrolysis (spontaneous), spontaneous (no gene).
- DITP(4-) + H2O → DIDP; 2'-deoxyinosine-5'-diphosphate(3-) + H+ + Phosphate in the cytosol. Nucleoside-triphosphatase (dITP), encoded by k141_138_17 or k141_9_27.
- DITP(4-) + H2O → DIMP C10H12N4O7P + H+ + Diphosphate in the cytosol. Nucleoside triphosphate pyrophosphorylase (ditp) (EC 3.6.1.-, 3.6.1.66), encoded by k141_218_95 or k141_9_27.
- DIMP C10H12N4O7P + H2O → Deoxyinosine + Phosphate in the cytosol. 5'-nucleotidase (dIMP), encoded by k141_101_104 or k141_130_56 or k141_32_3 or k141_61_90.
- DATP + H2O → DAMP + H+ + Diphosphate in the cytosol. Nucleoside triphosphate pyrophosphorylase (datp) (EC 3.6.1.19, 3.6.1.9), encoded by k141_102_173 or k141_218_95.
- DAMP + H2O → Deoxyadenosine + Phosphate in the cytosol. 5'-nucleotidase (dAMP) (EC 3.1.3.5, 3.1.3.89), encoded by k141_101_104 or k141_18_17 or k141_32_3 or k141_4_46 or k141_61_90.
- Deoxyadenosine + H2O + H+ → Deoxyinosine + Ammonium in the cytosol. Deoxyadenosine deaminase (EC 3.5.4.4), encoded by k141_210_74 or k141_227_40.
- ADP + Glutaredoxin (reduced) → DADP + Glutaredoxin (oxidized) + H2O in the cytosol. Ribonucleoside-diphosphate reductase (ADP) (glutaredoxin), encoded by k141_210_41 or (k141_180_28 and k141_61_20 and k141_61_21) or (k141_199_82 and k141_61_20 and k141_61_21) or (k141_210_41 and k141_61_20 and k141_61_21) or (k141_256_53 and k141_61_20 and k141_61_21).
- GDP + Reduced thioredoxin → DGDP + H2O + Oxidized thioredoxin in the cytosol. Ribonucleoside-diphosphate reductase (GDP) (EC 1.17.4.1), encoded by k141_227_63 or k141_81_16 or (k141_101_47 and k141_101_48) or (k141_101_47 and k141_227_63) or (k141_101_47 and k141_243_16) or (k141_101_47 and k141_81_16) or (k141_61_20 and k141_61_21) or (k141_101_47 and k141_101_48 and k141_227_63) or (k141_101_47 and k141_101_48 and k141_81_16) or (k141_61_19 and k141_61_20 and k141_61_21).
- ATP + DGMP ⇌ ADP + DGDP in the cytosol. Deoxyguanylate kinase (dGMP:ATP) (EC 2.7.4.12, 2.7.4.13, 2.7.4.8), encoded by k141_256_17.
- ATP + DGDP ⇌ ADP + DGTP in the cytosol. Nucleoside-diphosphate kinase (ATP:dGDP) (EC 2.7.4.6), encoded by k141_124_65 or k141_244_6.
- DGTP + H2O → DGMP + H+ + Diphosphate in the cytosol. Nucleoside triphosphate pyrophosphorylase (dgtp) (EC 3.6.1.-, 3.6.1.19, 3.6.1.9), encoded by k141_218_95 or k141_259_13.
- DGMP + H2O → Deoxyguanosine + Phosphate in the cytosol. 5'-nucleotidase (dGMP) (EC 3.1.3.5, 3.1.3.89), encoded by k141_101_104 or k141_130_56 or k141_18_17 or k141_32_3 or k141_4_46 or k141_61_90.
- DGTP + H2O → Deoxyguanosine + Inorganic triphosphate in the cytosol. Nucleoside triphosphate tripolyhydrolase (EC 3.1.5.1), encoded by k141_25_27.
- GDP + Glutaredoxin (reduced) → DGDP + Glutaredoxin (oxidized) + H2O in the cytosol. Ribonucleoside-diphosphate reductase (GDP) (glutaredoxin), encoded by k141_210_41 or (k141_180_28 and k141_61_20 and k141_61_21) or (k141_199_82 and k141_61_20 and k141_61_21) or (k141_210_41 and k141_61_20 and k141_61_21) or (k141_256_53 and k141_61_20 and k141_61_21).
- Reduced thioredoxin + UDP → DUDP + H2O + Oxidized thioredoxin in the cytosol. Ribonucleoside-diphosphate reductase (UDP) (EC 1.17.4.1), encoded by k141_218_95 or k141_227_63 or k141_81_16 or (k141_101_47 and k141_101_48) or (k141_101_47 and k141_227_63) or (k141_101_47 and k141_243_16) or (k141_101_47 and k141_81_16) or (k141_61_20 and k141_61_21) or (k141_101_47 and k141_101_48 and k141_227_63) or (k141_101_47 and k141_101_48 and k141_81_16) or (k141_61_19 and k141_61_20 and k141_61_21).
- Glutaredoxin (reduced) + UDP → DUDP + Glutaredoxin (oxidized) + H2O in the cytosol. Ribonucleoside-diphosphate reductase (UDP) (glutaredoxin), encoded by k141_210_41 or (k141_180_28 and k141_61_20 and k141_61_21) or (k141_199_82 and k141_61_20 and k141_61_21) or (k141_210_41 and k141_61_20 and k141_61_21) or (k141_256_53 and k141_61_20 and k141_61_21).
- ATP + Reduced thioredoxin → DATP + H2O + Oxidized thioredoxin in the cytosol. Ribonucleoside triphosphate reductase  ATP (EC 1.17.4.2), encoded by k141_179_13 or k141_81_16.
- ATP + Flavodoxin (reduced) - obsolete → DATP + Flavodoxin (oxidized) - obsolete + H2O in the cytosol. Ribonucleoside-triphosphate reductase (ATP) (flavodoxin), encoded by (k141_115_30 and k141_179_13) or (k141_179_13 and k141_235_38) or (k141_115_30 and k141_179_13 and k141_179_14 and k141_4_26) or (k141_179_13 and k141_179_14 and k141_235_38 and k141_4_26).
- GTP + Reduced thioredoxin → DGTP + H2O + Oxidized thioredoxin in the cytosol. Ribonucleoside triphosphate reductase  GTP (EC 1.17.4.2), encoded by k141_179_13 or k141_81_16.
- Flavodoxin (reduced) - obsolete + GTP → DGTP + Flavodoxin (oxidized) - obsolete + H2O in the cytosol. Ribonucleoside-triphosphate reductase (GTP) (flavodoxin), encoded by (k141_115_30 and k141_179_13) or (k141_179_13 and k141_235_38) or (k141_115_30 and k141_179_13 and k141_179_14 and k141_4_26) or (k141_179_13 and k141_179_14 and k141_235_38 and k141_4_26).

Genes: k141_18_17, k141_199_126, k141_197_35, k141_61_90, k141_210_74, k141_227_40, k141_214_20, k141_244_6, k141_214_24, k141_81_39, k141_102_80, k141_102_68, k141_130_54, k141_259_13, k141_50_42, k141_208_12, k141_244_11, k141_10_10, k141_259_60, k141_115_35, k141_38_71, k141_256_49, k141_193_10, k141_174_25, k141_14_2, k141_208_3, k141_174_26, k141_256_17, k141_102_101, k141_102_93, k141_102_94, k141_125_5, k141_174_23, k141_191_2, k141_197_37, k141_249_32, k141_249_84, k141_77_13, k141_77_33, k141_77_5, k141_77_6, k141_199_47, k141_193_13, k141_193_14, k141_39_1, k141_138_28, k141_138_30, k141_239_4, k141_81_72, k141_101_66, k141_218_95, k141_256_26, k141_244_3, k141_256_15, k141_69_68, k141_187_23, k141_221_5, k141_221_6, k141_221_7, k141_193_30, k141_235_15, k141_259_81, k141_199_10, k141_124_65, k141_210_20, k141_235_10, k141_101_104, k141_138_39, k141_32_3, k141_209_3, k141_4_46, k141_74_17, k141_130_56, k141_235_29, k141_138_17, k141_38_40, k141_9_27, k141_115_6, k141_130_2, k141_195_16, k141_231_10, k141_247_6, k141_38_31, k141_61_67, k141_130_1, k141_199_146, k141_256_23, k141_61_20, k141_61_21, k141_102_173, k141_42_4, k141_137_27, k141_25_27, k141_257_9, k141_50_44, k141_136_1, k141_199_125, k141_102_162, k141_199_128, k141_199_123, k141_227_63, k141_81_16, k141_101_47, k141_101_48, k141_243_16, k141_61_19, k141_210_41, k141_180_28, k141_199_82, k141_256_53, k141_179_13, k141_115_30, k141_235_38, k141_179_14, k141_4_26, k141_218_47, k141_25_36, k141_124_41, k141_199_124

Subsystem: Nucleotide Salvage Pathway